Fatty acid biosynthesis in an organism or community that the file does not name
Subsystem of bin5.mdl (vicru93/Community-scale-metabolic-modelling-in-AD), a genome-scale metabolic model of an organism or community that the file does not name. It holds 36 reactions and 29 genes.
The model file names no subsystems; reactions are grouped by the subsystem or pathway that their identifiers have in BiGG, VMH, KEGG or MetaCyc, so a group may be only a fragment of its pathway.

1. (3R)-3-Hydroxybutanoyl-[acyl-carrier-protein] hydro-lyase, EC 2.3.1.85, 4.2.1.61, 4.2.1.59, 4.2.1.58, 2.3.1.86
   (R)-3-Hydroxyoctanoyl-[acyl-carrier protein] ⇌ H2O + (2E)-Octenoyl-[acp]  (cytosol)
   Genes: bin5_SPAdes_re-assembly_contigs.fa_assembly.RAST.CDS.139

2. Octanoyl-[acyl-carrier protein]:malonyl-CoA C-acyltransferase(decarboxylating, oxoacyl- and enoyl-reducing), EC 1.3.1.9, 2.3.1.86
   NADH + H+ + (2E)-Octenoyl-[acp] → NAD + Octanoyl-ACP  (cytosol)
   Genes: bin5_SPAdes_re-assembly_contigs.fa_assembly.RAST.CDS.1718 and bin5_SPAdes_re-assembly_contigs.fa_assembly.RAST.CDS.1718_mRNA

3. Octanoyl-[acyl-carrier protein]:malonyl-[acyl-carrier-protein] C-acyltransferase (decarboxylating), EC 2.3.1.85, 2.3.1.41, 2.3.1.179, 2.3.1.180, 2.3.1.86
   Octanoyl-ACP + Malonyl-acyl-carrierprotein- → CO2 + 3-oxodecanoyl-acp + ACP  (cytosol)
   Genes: (bin5_SPAdes_re-assembly_contigs.fa_assembly.RAST.CDS.170_mRNA and bin5_SPAdes_re-assembly_contigs.fa_assembly.RAST.CDS.420 and bin5_SPAdes_re-assembly_contigs.fa_assembly.RAST.CDS.170 and bin5_SPAdes_re-assembly_contigs.fa_assembly.RAST.CDS.420_mRNA) or (bin5_SPAdes_re-assembly_contigs.fa_assembly.RAST.CDS.1830 and bin5_SPAdes_re-assembly_contigs.fa_assembly.RAST.CDS.1830_mRNA)

4. (3R)-3-Hydroxydecanoyl-[acyl-carrier-protein]:NADP+ oxidoreductase, EC 1.1.1.100, 2.3.1.85, 2.3.1.86
   NADP + (R)-3-Hydroxydecanoyl-[acyl-carrier protein] ⇌ NADPH + H+ + 3-oxodecanoyl-acp  (cytosol)
   Genes: bin5_SPAdes_re-assembly_contigs.fa_assembly.RAST.CDS.589

5. [Acyl-carrier-protein] acetyltransferase
   CoA + H+ + hexadecanoyl-acp ⇌ Palmitoyl-CoA + ACP  (cytosol)
   Genes: bin5_SPAdes_re-assembly_contigs.fa_assembly.RAST.CDS.699_mRNA and bin5_SPAdes_re-assembly_contigs.fa_assembly.RAST.CDS.699

6. Malonyl-CoA:[acyl-carrier-protein] S-malonyltransferase, EC 2.3.1.85, 2.3.1.39, 2.3.1.86
   H+ + Malonyl-CoA + ACP ⇌ CoA + Malonyl-acyl-carrierprotein-  (cytosol)
   Genes: bin5_SPAdes_re-assembly_contigs.fa_assembly.RAST.CDS.1829 and bin5_SPAdes_re-assembly_contigs.fa_assembly.RAST.CDS.699 and bin5_SPAdes_re-assembly_contigs.fa_assembly.RAST.CDS.1829_mRNA and bin5_SPAdes_re-assembly_contigs.fa_assembly.RAST.CDS.597 and bin5_SPAdes_re-assembly_contigs.fa_assembly.RAST.CDS.699_mRNA

7. butyryl-[acyl-carrier protein]:malonyl-[acyl-carrier-protein] C-acyltransferase (decarboxylating), EC 2.3.1.85, 2.3.1.41, 2.3.1.179, 2.3.1.180, 2.3.1.86
   Butyryl-ACP + Malonyl-acyl-carrierprotein- → CO2 + 3-Oxohexanoyl-[acp] + ACP  (cytosol)
   Genes: (bin5_SPAdes_re-assembly_contigs.fa_assembly.RAST.CDS.170_mRNA and bin5_SPAdes_re-assembly_contigs.fa_assembly.RAST.CDS.420 and bin5_SPAdes_re-assembly_contigs.fa_assembly.RAST.CDS.170 and bin5_SPAdes_re-assembly_contigs.fa_assembly.RAST.CDS.420_mRNA) or (bin5_SPAdes_re-assembly_contigs.fa_assembly.RAST.CDS.1830 and bin5_SPAdes_re-assembly_contigs.fa_assembly.RAST.CDS.1830_mRNA)

8. (3R)-3-Hydroxyhexanoyl-[acyl-carrier-protein]:NADP+ oxidoreductase, EC 1.1.1.100, 2.3.1.85, 2.3.1.86
   NADP + D-3-Hydroxyhexanoyl-[acp] ⇌ NADPH + 3-Oxohexanoyl-[acp]  (cytosol)
   Genes: bin5_SPAdes_re-assembly_contigs.fa_assembly.RAST.CDS.589

9. acetyl-CoA:[acyl-carrier-protein] S-acetyltransferase, EC 2.3.1.85, 2.3.1.38, 2.3.1.179, 2.3.1.180, 2.3.1.86
   Acetyl-CoA + ACP ⇌ CoA + Acetyl-ACP  (cytosol)
   Genes: bin5_SPAdes_re-assembly_contigs.fa_assembly.RAST.CDS.597 and bin5_SPAdes_re-assembly_contigs.fa_assembly.RAST.CDS.1829_mRNA and bin5_SPAdes_re-assembly_contigs.fa_assembly.RAST.CDS.1829

10. Acyl-[acyl-carrier-protein]:malonyl-[acyl-carrier-protein] C-acyltransferase (decarboxylating), EC 2.3.1.85, 2.3.1.41, 2.3.1.179, 2.3.1.180, 2.3.1.86
   Malonyl-acyl-carrierprotein- + Acetyl-ACP → CO2 + Acetoacetyl-ACP + ACP  (cytosol)
   Genes: (bin5_SPAdes_re-assembly_contigs.fa_assembly.RAST.CDS.170_mRNA and bin5_SPAdes_re-assembly_contigs.fa_assembly.RAST.CDS.420 and bin5_SPAdes_re-assembly_contigs.fa_assembly.RAST.CDS.170 and bin5_SPAdes_re-assembly_contigs.fa_assembly.RAST.CDS.420_mRNA) or (bin5_SPAdes_re-assembly_contigs.fa_assembly.RAST.CDS.1830 and bin5_SPAdes_re-assembly_contigs.fa_assembly.RAST.CDS.1830_mRNA)

11. (3R)-3-Hydroxybutanoyl-[acyl-carrier protein]:NADP+ oxidoreductase, EC 1.1.1.100, 2.3.1.85, 2.3.1.86
   NADP + (R)-3-Hydroxybutanoyl-[acyl-carrier protein] ⇌ NADPH + Acetoacetyl-ACP  (cytosol)
   Genes: bin5_SPAdes_re-assembly_contigs.fa_assembly.RAST.CDS.589

12. hexanoyl-[acyl-carrier protein]:malonyl-[acyl-carrier-protein] C-acyltransferase (decarboxylating), EC 2.3.1.85, 2.3.1.41, 2.3.1.179, 2.3.1.180, 2.3.1.86
   H+ + Hexanoyl-ACP + Malonyl-acyl-carrierprotein- → CO2 + 3-oxooctanoyl-acp + ACP  (cytosol)
   Genes: (bin5_SPAdes_re-assembly_contigs.fa_assembly.RAST.CDS.170_mRNA and bin5_SPAdes_re-assembly_contigs.fa_assembly.RAST.CDS.420 and bin5_SPAdes_re-assembly_contigs.fa_assembly.RAST.CDS.170 and bin5_SPAdes_re-assembly_contigs.fa_assembly.RAST.CDS.420_mRNA) or (bin5_SPAdes_re-assembly_contigs.fa_assembly.RAST.CDS.1830 and bin5_SPAdes_re-assembly_contigs.fa_assembly.RAST.CDS.1830_mRNA)

13. (3R)-3-Hydroxyoctanoyl-[acyl-carrier-protein]:NADP+ oxidoreductase, EC 1.1.1.100, 2.3.1.85, 2.3.1.86
   NADP + (R)-3-Hydroxyoctanoyl-[acyl-carrier protein] ⇌ NADPH + H+ + 3-oxooctanoyl-acp  (cytosol)
   Genes: bin5_SPAdes_re-assembly_contigs.fa_assembly.RAST.CDS.589

14. FabH, EC 2.3.1.180
   Acetyl-CoA + Malonyl-acyl-carrierprotein- → CoA + CO2 + Acetoacetyl-ACP  (cytosol)
   Genes: bin5_SPAdes_re-assembly_contigs.fa_assembly.RAST.CDS.420 and bin5_SPAdes_re-assembly_contigs.fa_assembly.RAST.CDS.170

15. Decanoyl-[acyl-carrier protein]:malonyl-[acyl-carrier-protein] C-acyltransferase (decarboxylating), EC 2.3.1.85, 2.3.1.41, 2.3.1.179, 2.3.1.180, 2.3.1.86
   Decanoyl-ACP + Malonyl-acyl-carrierprotein- → CO2 + 3-oxododecanoyl-acp + ACP  (cytosol)
   Genes: (bin5_SPAdes_re-assembly_contigs.fa_assembly.RAST.CDS.170_mRNA and bin5_SPAdes_re-assembly_contigs.fa_assembly.RAST.CDS.420 and bin5_SPAdes_re-assembly_contigs.fa_assembly.RAST.CDS.170 and bin5_SPAdes_re-assembly_contigs.fa_assembly.RAST.CDS.420_mRNA) or (bin5_SPAdes_re-assembly_contigs.fa_assembly.RAST.CDS.1830 and bin5_SPAdes_re-assembly_contigs.fa_assembly.RAST.CDS.1830_mRNA)

16. (3R)-3-Hydroxydodecanoyl-[acyl-carrier-protein]:NADP+ oxidoreductase, EC 1.1.1.100, 2.3.1.85, 2.3.1.86
   NADP + D-3-Hydroxydodecanoyl-[acp] ⇌ NADPH + 3-oxododecanoyl-acp  (cytosol)
   Genes: bin5_SPAdes_re-assembly_contigs.fa_assembly.RAST.CDS.589

17. dodecanoyl-[acyl-carrier-protein]:malonyl-[acyl-carrier-protein] C-acyltransferase (decarboxylating), EC 2.3.1.85, 2.3.1.41, 2.3.1.179, 2.3.1.180, 2.3.1.86
   Dodecanoyl-ACP + Malonyl-acyl-carrierprotein- → CO2 + 3-oxotetradecanoyl-acp + ACP  (cytosol)
   Genes: (bin5_SPAdes_re-assembly_contigs.fa_assembly.RAST.CDS.170_mRNA and bin5_SPAdes_re-assembly_contigs.fa_assembly.RAST.CDS.420 and bin5_SPAdes_re-assembly_contigs.fa_assembly.RAST.CDS.170 and bin5_SPAdes_re-assembly_contigs.fa_assembly.RAST.CDS.420_mRNA) or (bin5_SPAdes_re-assembly_contigs.fa_assembly.RAST.CDS.1830 and bin5_SPAdes_re-assembly_contigs.fa_assembly.RAST.CDS.1830_mRNA)

18. (3R)-3-Hydroxytetradecanoyl-[acyl-carrier-protein]:NADP+ oxidoreductase, EC 1.1.1.100, 2.3.1.85, 2.3.1.86
   NADP + HMA ⇌ NADPH + 3-oxotetradecanoyl-acp  (cytosol)
   Genes: bin5_SPAdes_re-assembly_contigs.fa_assembly.RAST.CDS.589

19. Tetradecanoyl-[acyl-carrier protein]:malonyl-[acyl-carrier-protein] C-acyltransferase (decarboxylating), EC 2.3.1.85, 2.3.1.41, 2.3.1.179, 2.3.1.180, 2.3.1.86
   Myristoyl-ACP + Malonyl-acyl-carrierprotein- → CO2 + 3-oxohexadecanoyl-acp + ACP  (cytosol)
   Genes: (bin5_SPAdes_re-assembly_contigs.fa_assembly.RAST.CDS.170_mRNA and bin5_SPAdes_re-assembly_contigs.fa_assembly.RAST.CDS.420 and bin5_SPAdes_re-assembly_contigs.fa_assembly.RAST.CDS.170 and bin5_SPAdes_re-assembly_contigs.fa_assembly.RAST.CDS.420_mRNA) or (bin5_SPAdes_re-assembly_contigs.fa_assembly.RAST.CDS.1830 and bin5_SPAdes_re-assembly_contigs.fa_assembly.RAST.CDS.1830_mRNA)

20. (3R)-3-Hydroxypalmitoyl-[acyl-carrier-protein]:NADP+ oxidoreductase, EC 1.1.1.100, 2.3.1.85, 2.3.1.86
   NADP + R-3-hydroxypalmitoyl-acyl-carrierprotein- ⇌ NADPH + 3-oxohexadecanoyl-acp  (cytosol)
   Genes: bin5_SPAdes_re-assembly_contigs.fa_assembly.RAST.CDS.589

21. biotin-carboxyl-carrier-protein:carbon-dioxide ligase (ADP-forming), EC 6.3.4.14
   ATP + H2CO3 + Holo-[carboxylase] → ADP + Phosphate + H+ + Carboxybiotin-carboxyl-carrier protein  (cytosol)
   Genes: bin5_SPAdes_re-assembly_contigs.fa_assembly.RAST.CDS.338_mRNA and bin5_SPAdes_re-assembly_contigs.fa_assembly.RAST.CDS.2217_mRNA and bin5_SPAdes_re-assembly_contigs.fa_assembly.RAST.CDS.338 and bin5_SPAdes_re-assembly_contigs.fa_assembly.RAST.CDS.2217

22. (3R)-3-Hydroxybutanoyl-[acyl-carrier-protein] hydro-lyase, EC 4.2.1.58
   (R)-3-Hydroxybutanoyl-[acyl-carrier protein] ⇌ H2O + But-2-enoyl-[acyl-carrier protein]  (cytosol)
   Genes: bin5_SPAdes_re-assembly_contigs.fa_assembly.RAST.CDS.139

23. Butyryl-[acyl-carrier protein]:malonyl-CoA C-acyltransferase(decarboxylating, oxoacyl- and enoyl-reducing), EC 1.3.1.9, 2.3.1.86
   NADH + 2 H+ + But-2-enoyl-[acyl-carrier protein] → NAD + Butyryl-ACP  (cytosol)
   Genes: bin5_SPAdes_re-assembly_contigs.fa_assembly.RAST.CDS.1718 and bin5_SPAdes_re-assembly_contigs.fa_assembly.RAST.CDS.1718_mRNA

24. (3R)-3-Hydroxypalmitoyl-[acyl-carrier-protein] hydro-lyase, EC 4.2.1.61, 2.3.1.85, 4.2.1.59, 2.3.1.86
   HMA ⇌ H2O + (2E)-Tetradecenoyl-[acp]  (cytosol)
   Genes: bin5_SPAdes_re-assembly_contigs.fa_assembly.RAST.CDS.139

25. Tetradecanoyl-[acyl-carrier protein]:malonyl-CoA C-acyltransferase(decarboxylating, oxoacyl- and enoyl-reducing), EC 1.3.1.9, 2.3.1.86
   NADH + 2 H+ + (2E)-Tetradecenoyl-[acp] → NAD + Myristoyl-ACP  (cytosol)
   Genes: bin5_SPAdes_re-assembly_contigs.fa_assembly.RAST.CDS.1718 and bin5_SPAdes_re-assembly_contigs.fa_assembly.RAST.CDS.1718_mRNA

26. fatty-acid--CoA ligase (hexadecenoate), peroxisomal
   ATP + CoA + hexadecenoate → PPi + AMP + Hexadecenoyl-CoA  (cytosol)
   Genes: bin5_SPAdes_re-assembly_contigs.fa_assembly.RAST.CDS.1306_mRNA and bin5_SPAdes_re-assembly_contigs.fa_assembly.RAST.CDS.2555 and bin5_SPAdes_re-assembly_contigs.fa_assembly.RAST.CDS.2220_mRNA and bin5_SPAdes_re-assembly_contigs.fa_assembly.RAST.CDS.2220 and bin5_SPAdes_re-assembly_contigs.fa_assembly.RAST.CDS.1306 and bin5_SPAdes_re-assembly_contigs.fa_assembly.RAST.CDS.1307 and bin5_SPAdes_re-assembly_contigs.fa_assembly.RAST.CDS.2555_mRNA and bin5_SPAdes_re-assembly_contigs.fa_assembly.RAST.CDS.1307_mRNA

27. (3R)-3-Hydroxybutanoyl-[acyl-carrier-protein] hydro-lyase, EC 4.2.1.58, 2.3.1.85, 4.2.1.59, 2.3.1.86
   D-3-Hydroxyhexanoyl-[acp] ⇌ H2O + (2E)-Hexenoyl-[acp]  (cytosol)
   Genes: bin5_SPAdes_re-assembly_contigs.fa_assembly.RAST.CDS.139

28. Hexanoyl-[acyl-carrier protein]:malonyl-CoA C-acyltransferase(decarboxylating, oxoacyl- and enoyl-reducing), EC 1.3.1.9, 2.3.1.86
   NADH + H+ + (2E)-Hexenoyl-[acp] → NAD + Hexanoyl-ACP  (cytosol)
   Genes: bin5_SPAdes_re-assembly_contigs.fa_assembly.RAST.CDS.1718 and bin5_SPAdes_re-assembly_contigs.fa_assembly.RAST.CDS.1718_mRNA

29. Palmitate:CoA ligase (AMP-forming), EC 6.2.1.3
   ATP + CoA + Palmitate → PPi + AMP + H+ + Palmitoyl-CoA  (cytosol)
   Genes: bin5_SPAdes_re-assembly_contigs.fa_assembly.RAST.CDS.1306_mRNA and bin5_SPAdes_re-assembly_contigs.fa_assembly.RAST.CDS.2555 and bin5_SPAdes_re-assembly_contigs.fa_assembly.RAST.CDS.2220_mRNA and bin5_SPAdes_re-assembly_contigs.fa_assembly.RAST.CDS.2220 and bin5_SPAdes_re-assembly_contigs.fa_assembly.RAST.CDS.1306 and bin5_SPAdes_re-assembly_contigs.fa_assembly.RAST.CDS.1307 and bin5_SPAdes_re-assembly_contigs.fa_assembly.RAST.CDS.2555_mRNA and bin5_SPAdes_re-assembly_contigs.fa_assembly.RAST.CDS.1307_mRNA

30. (3R)-3-Hydroxybutanoyl-[acyl-carrier-protein] hydro-lyase, EC 2.3.1.85, 4.2.1.61, 4.2.1.59, 4.2.1.60, 4.2.1.58, 2.3.1.86
   D-3-Hydroxydodecanoyl-[acp] ⇌ H2O + (2E)-Dodecenoyl-[acp]  (cytosol)
   Genes: bin5_SPAdes_re-assembly_contigs.fa_assembly.RAST.CDS.139

31. Dodecanoyl-[acyl-carrier protein]:malonyl-CoA C-acyltransferase(decarboxylating, oxoacyl- and enoyl-reducing), EC 1.3.1.9, 2.3.1.86
   NADH + 2 H+ + (2E)-Dodecenoyl-[acp] → NAD + Dodecanoyl-ACP  (cytosol)
   Genes: bin5_SPAdes_re-assembly_contigs.fa_assembly.RAST.CDS.1718 and bin5_SPAdes_re-assembly_contigs.fa_assembly.RAST.CDS.1718_mRNA

32. Acetyl-CoA:carbon-dioxide ligase (ADP-forming), EC 6.4.1.2
   ATP + Acetyl-CoA + H2CO3 → ADP + Phosphate + H+ + Malonyl-CoA  (cytosol)
   Genes: (bin5_SPAdes_re-assembly_contigs.fa_assembly.RAST.CDS.2215 and bin5_SPAdes_re-assembly_contigs.fa_assembly.RAST.CDS.1328) or (bin5_SPAdes_re-assembly_contigs.fa_assembly.RAST.CDS.2215 and bin5_SPAdes_re-assembly_contigs.fa_assembly.RAST.CDS.1328)

33. (3R)-3-Hydroxypalmitoyl-[acyl-carrier-protein] hydro-lyase, EC 4.2.1.61, 2.3.1.85, 2.3.1.86
   R-3-hydroxypalmitoyl-acyl-carrierprotein- ⇌ H2O + (2E)-Hexadecenoyl-[acp]  (cytosol)
   Genes: bin5_SPAdes_re-assembly_contigs.fa_assembly.RAST.CDS.139

34. Hexadecanoyl-[acyl-carrier protein]:malonyl-CoA C-acyltransferase(decarboxylating, oxoacyl- and enoyl-reducing), EC 1.3.1.9, 2.3.1.86
   NADH + H+ + (2E)-Hexadecenoyl-[acp] → NAD + hexadecanoyl-acp  (cytosol)
   Genes: bin5_SPAdes_re-assembly_contigs.fa_assembly.RAST.CDS.1718 and bin5_SPAdes_re-assembly_contigs.fa_assembly.RAST.CDS.1718_mRNA

35. (3R)-3-Hydroxybutanoyl-[acyl-carrier-protein] hydro-lyase, EC 2.3.1.85, 4.2.1.61, 4.2.1.60, 4.2.1.58, 2.3.1.86
   (R)-3-Hydroxydecanoyl-[acyl-carrier protein] ⇌ H2O + H+ + (2E)-Decenoyl-[acp]  (cytosol)
   Genes: bin5_SPAdes_re-assembly_contigs.fa_assembly.RAST.CDS.139

36. Decanoyl-[acyl-carrier protein]:malonyl-CoA C-acyltransferase(decarboxylating, oxoacyl- and enoyl-reducing), EC 1.3.1.9, 2.3.1.86
   NADH + 2 H+ + (2E)-Decenoyl-[acp] → NAD + Decanoyl-ACP  (cytosol)
   Genes: bin5_SPAdes_re-assembly_contigs.fa_assembly.RAST.CDS.1718 and bin5_SPAdes_re-assembly_contigs.fa_assembly.RAST.CDS.1718_mRNA

Genes: bin5_SPAdes_re-assembly_contigs.fa_assembly.RAST.CDS.139, bin5_SPAdes_re-assembly_contigs.fa_assembly.RAST.CDS.170_mRNA, bin5_SPAdes_re-assembly_contigs.fa_assembly.RAST.CDS.420, bin5_SPAdes_re-assembly_contigs.fa_assembly.RAST.CDS.170, bin5_SPAdes_re-assembly_contigs.fa_assembly.RAST.CDS.420_mRNA, bin5_SPAdes_re-assembly_contigs.fa_assembly.RAST.CDS.1830, bin5_SPAdes_re-assembly_contigs.fa_assembly.RAST.CDS.1830_mRNA, bin5_SPAdes_re-assembly_contigs.fa_assembly.RAST.CDS.338_mRNA, bin5_SPAdes_re-assembly_contigs.fa_assembly.RAST.CDS.2217_mRNA, bin5_SPAdes_re-assembly_contigs.fa_assembly.RAST.CDS.338, bin5_SPAdes_re-assembly_contigs.fa_assembly.RAST.CDS.2217, bin5_SPAdes_re-assembly_contigs.fa_assembly.RAST.CDS.1718, bin5_SPAdes_re-assembly_contigs.fa_assembly.RAST.CDS.1718_mRNA, bin5_SPAdes_re-assembly_contigs.fa_assembly.RAST.CDS.699_mRNA, bin5_SPAdes_re-assembly_contigs.fa_assembly.RAST.CDS.699, bin5_SPAdes_re-assembly_contigs.fa_assembly.RAST.CDS.589, bin5_SPAdes_re-assembly_contigs.fa_assembly.RAST.CDS.1829, bin5_SPAdes_re-assembly_contigs.fa_assembly.RAST.CDS.1829_mRNA, bin5_SPAdes_re-assembly_contigs.fa_assembly.RAST.CDS.597, bin5_SPAdes_re-assembly_contigs.fa_assembly.RAST.CDS.1306_mRNA, bin5_SPAdes_re-assembly_contigs.fa_assembly.RAST.CDS.2555, bin5_SPAdes_re-assembly_contigs.fa_assembly.RAST.CDS.2220_mRNA, bin5_SPAdes_re-assembly_contigs.fa_assembly.RAST.CDS.2220, bin5_SPAdes_re-assembly_contigs.fa_assembly.RAST.CDS.1306, bin5_SPAdes_re-assembly_contigs.fa_assembly.RAST.CDS.1307, bin5_SPAdes_re-assembly_contigs.fa_assembly.RAST.CDS.2555_mRNA, bin5_SPAdes_re-assembly_contigs.fa_assembly.RAST.CDS.1307_mRNA, bin5_SPAdes_re-assembly_contigs.fa_assembly.RAST.CDS.2215, bin5_SPAdes_re-assembly_contigs.fa_assembly.RAST.CDS.1328